# Pyrimidine metabolism - Peptoniphilus sp. GNH
KEGG pathway amei00240
Organism: Peptoniphilus sp. GNH (Prokaryotes > Bacteria > other Bacillota > Peptoniphilus)
Genes are placed on KEGG's reference pathway by orthology. The organism may not use every step.
Class: Metabolism > Nucleotide metabolism

[De novo pyrimidine biosynthesis, glutamine (+ PRPP) => UMP (module M00051, partly present)]
1. L-Glutamine => Carbamoyl phosphate. Reaction R00575. No gene is listed for this step.
2. Carbamoyl phosphate => N-Carbamoyl-L-aspartate. Carbamoyl phosphate + L-Aspartate <=> Orthophosphate + N-Carbamoyl-L-aspartate (R01397, EC 2.1.3.2). Catalysed by aspartate carbamoyltransferase catalytic subunit: pyrB (LV469_06820); aspartate carbamoyltransferase regulatory subunit: LV469_06825.
3. N-Carbamoyl-L-aspartate <=> (S)-Dihydroorotate. (S)-Dihydroorotate + H2O <=> N-Carbamoyl-L-aspartate (R01993, EC 3.5.2.3). Catalysed by dihydroorotase: LV469_06850.
4. (S)-Dihydroorotate <=> Orotate. (S)-Dihydroorotate + NAD+ <=> Orotate + H+ + NADH (R01869, EC 1.3.1.14). Catalysed by dihydroorotate dehydrogenase electron transfer subunit: LV469_06835; dihydroorotate dehydrogenase (NAD+) catalytic subunit: LV469_06840.
5. Orotate + 5-Phospho-alpha-D-ribose 1-diphosphate <=> Orotidine 5'-phosphate. Orotidine 5'-phosphate + Diphosphate <=> Orotate + 5-Phospho-alpha-D-ribose 1-diphosphate (R01870, EC 2.4.2.10). Catalysed by orotate phosphoribosyltransferase: pyrE (LV469_06845).
6. Orotidine 5'-phosphate => UMP. Orotidine 5'-phosphate <=> UMP + CO2 (R00965, EC 4.1.1.23). Catalysed by orotidine-5'-phosphate decarboxylase: pyrF (LV469_06830).

[Pyrimidine deoxyribonucleotide biosynthesis, UDP => dTTP (module M00938, partly present)]
1. UDP => dUDP. dUDP + Thioredoxin disulfide + H2O <=> Thioredoxin + UDP (R02018, EC 1.17.4.1). Catalysed by ribonucleoside-diphosphate reductase alpha chain: LV469_07795; ribonucleoside-diphosphate reductase beta chain: LV469_07790.
2. dUDP <=> dUTP. Reaction R02331. No gene is listed for this step.
3. dUTP => dUMP. dUTP + H2O <=> dUMP + Diphosphate (R02100, EC 3.6.1.23). Catalysed by dUTP diphosphatase: dut (LV469_01195).
4. dUMP => dTMP. 5,10-Methylenetetrahydrofolate + dUMP + NADPH + H+ <=> Tetrahydrofolate + dTMP + NADP+ (R06613, EC 2.1.1.148). Catalysed by thymidylate synthase (FAD): thyX (LV469_06530).
5. dTMP => dTDP. ATP + dTMP <=> ADP + dTDP (R02094, EC 2.7.4.9). Catalysed by dTMP kinase: tmk (LV469_07635).
6. dTDP <=> dTTP. Reaction R02093. No gene is listed for this step.

[Pyrimidine ribonucleotide biosynthesis, UMP => UDP/UTP,CDP/CTP (module M00052, partly present)]
1. UMP <=> UDP. ATP + UMP <=> ADP + UDP (R00158, EC 2.7.4.22). Catalysed by uridylate kinase: pyrH (LV469_01110).
2. UDP <=> UTP. Reaction R00156. No gene is listed for this step.
3. UTP => CTP. ATP + UTP + Ammonia <=> ADP + Orthophosphate + CTP (R00571, EC 6.3.4.2). Catalysed by CTP synthase: LV469_07265. Alternatively: ATP + UTP + L-Glutamine + H2O <=> ADP + Orthophosphate + CTP + L-Glutamate (R00573, EC 6.3.4.2). Catalysed by CTP synthase: LV469_07265.
4. CTP <=> CDP. Reaction R00570. No gene is listed for this step.

[Further reactions]
* Uracil => UMP. UMP + Diphosphate <=> Uracil + 5-Phospho-alpha-D-ribose 1-diphosphate (R00966, EC 2.4.2.9). Catalysed by uracil phosphoribosyltransferase: upp (LV469_06330).
* UMP => Uridine. UMP + H2O <=> Uridine + Orthophosphate (R00963, EC 3.1.3.5). Catalysed by 5'/3'-nucleotidase: surE (LV469_07195).
* Uridine => UMP. ATP + Uridine <=> ADP + UMP (R00964, EC 2.7.1.48). Catalysed by uridine kinase: udk (LV469_03380).
* Uracil <=> Pseudouridine 5'-phosphate. Uracil + D-Ribose 5-phosphate <=> Pseudouridine 5'-phosphate + H2O (R01055, EC 4.2.1.70). Catalysed by pseudouridylate synthase: LV469_05445.
* Uridine => UMP. UTP + Uridine <=> UDP + UMP (R00967). Catalysed by uridine kinase: udk.
* Uridine => UMP. GTP + Uridine <=> GDP + UMP (R00968, EC 2.7.1.48). Catalysed by uridine kinase: udk.
* Uridine => UMP. ITP + Uridine <=> IDP + UMP (R00970). Catalysed by uridine kinase: udk.
* Uridine <=> Uracil. Uridine + Orthophosphate <=> Uracil + alpha-D-Ribose 1-phosphate (R01876, EC 2.4.2.2). Catalysed by pyrimidine-nucleoside phosphorylase: LV469_01810.
* Uridine => UMP. dGTP + Uridine <=> dGDP + UMP (R01880). Catalysed by uridine kinase: udk.
* Uridine => UMP. dTTP + Uridine <=> dTDP + UMP (R02097). Catalysed by uridine kinase: udk.
* Uridine => UMP. dCTP + Uridine <=> dCDP + UMP (R02327). Catalysed by uridine kinase: udk.
* Uridine => UMP. dUTP + Uridine <=> dUDP + UMP (R02332). Catalysed by uridine kinase: udk.
* dUMP => dUDP. ATP + dUMP <=> ADP + dUDP (R02098, EC 2.7.4.9). Catalysed by dTMP kinase: tmk.
* dUMP => Deoxyuridine. dUMP + H2O <=> Deoxyuridine + Orthophosphate (R02102, EC 3.1.3.5). Catalysed by 5'/3'-nucleotidase: surE.
* Deoxyuridine => dUMP. ATP + Deoxyuridine <=> ADP + dUMP (R02099, EC 2.7.1.21). Catalysed by thymidine kinase: LV469_05455.
* Deoxyuridine <=> Uracil. Deoxyuridine + Orthophosphate <=> Uracil + 2-Deoxy-D-ribose 1-phosphate (R02484, EC 2.4.2.2). Catalysed by pyrimidine-nucleoside phosphorylase: LV469_01810.
* dTMP => Thymidine. dTMP + H2O <=> Thymidine + Orthophosphate (R01569, EC 3.1.3.5). Catalysed by 5'/3'-nucleotidase: surE.
* Thymidine => dTMP. ATP + Thymidine <=> ADP + dTMP (R01567, EC 2.7.1.21). Catalysed by thymidine kinase: LV469_05455.
* Thymidine <=> Thymine + 2-Deoxy-D-ribose 1-phosphate. Thymidine + Orthophosphate <=> Thymine + 2-Deoxy-D-ribose 1-phosphate (R01570, EC 2.4.2.2). Catalysed by pyrimidine-nucleoside phosphorylase: LV469_01810.
* dTTP => dTMP. dTTP + H2O <=> dTMP + Diphosphate (R11323, EC 3.6.1.-). Catalysed by nucleoside triphosphate pyrophosphatase: LV469_01030.
* UTP => UMP. UTP + H2O <=> UMP + Diphosphate (R00662, EC 3.6.1.-). Catalysed by nucleoside triphosphate pyrophosphatase: LV469_01030.
* UTP => dUTP. UTP + Formate <=> dUTP + CO2 + H2O (R11635, EC 1.1.98.6). Catalysed by ribonucleoside-triphosphate reductase (formate): nrdD (LV469_04035).
* CTP => CMP. CTP + H2O <=> CMP + Diphosphate (R00515, EC 3.6.1.-). Catalysed by nucleoside triphosphate pyrophosphatase: LV469_01030.
* Cytosine <=> Cytidine. Cytidine + Orthophosphate <=> Cytosine + alpha-D-Ribose 1-phosphate (R02296, EC 2.4.2.2). Catalysed by pyrimidine-nucleoside phosphorylase: LV469_01810.
* Cytidine => CMP. ATP + Cytidine <=> ADP + CMP (R00513, EC 2.7.1.48). Catalysed by uridine kinase: udk.
* CMP => Cytidine. CMP + H2O <=> Cytidine + Orthophosphate (R00511, EC 3.1.3.5). Catalysed by 5'/3'-nucleotidase: surE.
* Cytidine => CMP. UTP + Cytidine <=> UDP + CMP (R00516). Catalysed by uridine kinase: udk.
* CMP <=> CDP. ATP + CMP <=> ADP + CDP (R00512, EC 2.7.4.25). Catalysed by CMP/dCMP kinase: cmk (LV469_01845).
* CDP => dCDP. dCDP + Thioredoxin disulfide + H2O <=> Thioredoxin + CDP (R02024, EC 1.17.4.1). Catalysed by ribonucleoside-diphosphate reductase alpha chain: LV469_07795; ribonucleoside-diphosphate reductase beta chain: LV469_07790.
* dCMP => dUMP. dCMP + H2O <=> dUMP + Ammonia (R01663, EC 3.5.4.12). Catalysed by dCMP deaminase: LV469_04725.
* dCMP => Deoxycytidine. dCMP + H2O <=> Deoxycytidine + Orthophosphate (R01664, EC 3.1.3.5). Catalysed by 5'/3'-nucleotidase: surE.
* dCMP <=> dCDP. ATP + dCMP <=> ADP + dCDP (R01665, EC 2.7.4.25). Catalysed by CMP/dCMP kinase: cmk.
* Deoxycytidine => Deoxyuridine. Deoxycytidine + H2O <=> Deoxyuridine + Ammonia (R02485, EC 3.5.4.5). Catalysed by cytidine deaminase: cdd (LV469_02045).
* Cytidine => CMP. GTP + Cytidine <=> GDP + CMP (R00517, EC 2.7.1.48). Catalysed by uridine kinase: udk.
* Cytidine => CMP. dATP + Cytidine <=> dADP + CMP (R01548). Catalysed by uridine kinase: udk.
* Cytidine => Uridine. Cytidine + H2O <=> Uridine + Ammonia (R01878, EC 3.5.4.5). Catalysed by cytidine deaminase: cdd.
* Cytidine => CMP. dGTP + Cytidine <=> dGDP + CMP (R02091). Catalysed by uridine kinase: udk.
* Cytidine => CMP. dCTP + Cytidine <=> dCDP + CMP (R02371). Catalysed by uridine kinase: udk.
* Cytidine => CMP. dUTP + Cytidine <=> dUDP + CMP (R02372). Catalysed by uridine kinase: udk.
* CTP => dCTP. CTP + Formate <=> dCTP + CO2 + H2O (R11636, EC 1.1.98.6). Catalysed by ribonucleoside-triphosphate reductase (formate): nrdD.
* 3'-UMP => Uridine. 3'-UMP + H2O <=> Uridine + Orthophosphate (R01877, EC 3.1.3.6). Catalysed by 5'/3'-nucleotidase: surE.
* 3'-CMP => Cytidine. 3'-CMP + H2O <=> Cytidine + Orthophosphate (R02370, EC 3.1.3.6). Catalysed by 5'/3'-nucleotidase: surE.
